Tetracycline biosynthesis in Mycolicibacterium neoaurum
Subsystem of 1795.26 (emmamglass/ProbioticsAndWomensHealth), a genome-scale metabolic model of Mycolicibacterium neoaurum. It holds 3 reactions and 3 genes.
The model file names no subsystems; reactions are grouped by the subsystem or pathway that their identifiers have in BiGG, VMH, KEGG or MetaCyc, so a group may be only a fragment of its pathway.
The model names genes by KEGG entries, such as bok:DM82_3836. These are probably homologs, not this organism's own genes.

1. S-adenosyl-L-methionine:pretetramid C-methyltransferase (rxn16051_c), EC 2.1.1.-, 2.1.1.M31
   1,3,10,11,12-pentahydroxytetracene-2-carboxamide + S-Adenosyl-L-methionine => S-Adenosyl-homocysteine + H+ + 6-Methylpretetramide  (cytosol)
   Genes: bok:DM82_3836

2. 6-methylpretetramide,NADPH:oxygen oxidoreductase (4-hydroxylating) (rxn14053_c), EC 1.14.-.-, 1.14.13.232
   6-Methylpretetramide + NADPH + O2 + H+ => 4-Hydroxy-6-methylpretetramide + H2O + NADP  (cytosol)
   Genes: sfa:Sfla_5329

3. 4-Keto-Anhydrotetracycline:Fadh2 Oxidoreductase (7-Halogenating) (rxn03756_c), EC 1.14.14.-
   2 4-Dedimethylamine-4-oxo-anhydro-7-Cl-tetracycline + 2 H2O <=> 2 4-Dedimethylamino-4-oxo-anhydrotetracycline + H2O2 + 2 Cl-  (cytosol)
   Genes: samy:DB32_006707

Genes: sfa:Sfla_5329, bok:DM82_3836, samy:DB32_006707